AGORA2 Enterococcus faecalis RM4679: Fatty acid oxidation
Organism: Enterococcus faecalis RM4679
3 reactions and 5 genes.

1. Acetyl Coenzyme A Carboxylase, EC 6.4.1.2
   Acetyl-CoA + ATP + Bicarbonate => ADP + H+ + Malonyl-CoA + phosphate  (cytosol)
   Genes: UCO_RS04005

2. Malonyl Coenzyme A-Acp Transacylase, EC 2.3.1.85
   acyl carrier protein + Malonyl-CoA <=> CoA + Malonyl-[acyl-carrier protein]  (cytosol)
   Genes: UCO_RS17480

3. Acetyl Coenzyme A Acp Transacylase, EC 2.3.1.38
   acyl carrier protein + Acetyl-CoA <=> Acetyl-ACP + CoA  (cytosol)
   Genes: UCO_RS17495 and (UCO_RS17470 or UCO_RS05830)

Genes: UCO_RS04005, UCO_RS17495, UCO_RS17470, UCO_RS05830, UCO_RS17480